Pyrimidine metabolism in Clostridium saccharoperbutylacetonicum N1 4 HMT
Subsystem of EMBL GEMs Clostridium saccharoperbutylacetonicum N1 4 HMT, a genome-scale metabolic model of Clostridium saccharoperbutylacetonicum N1 4 HMT. It holds 4 reactions and 4 genes.
The model file names no subsystems; reactions are grouped by the subsystem or pathway that their identifiers have in BiGG, VMH, KEGG or MetaCyc, so a group may be only a fragment of its pathway.

1. DCMP deaminase, EC 3.5.4.12
   DCMP + H+ + H2O ⇌ DUMP + Ammonium  (cytosol)
   Genes: WP_015390734.1

2. DCTP deaminase, EC 3.5.4.13
   CTP + H+ + H2O → Ammonium + UTP  (cytosol)
   Genes: WP_015391757.1

3. ITP:cytidine 5'-phosphotransferase, EC 2.7.1.48
   Cytidine + ITP → CMP + H+ + IDP  (cytosol)
   Genes: WP_015392685.1

4. Uridine kinase (ITP:Uridine), EC 2.7.1.48
   ITP + Uridine → H+ + IDP + UMP  (cytosol)
   Genes: WP_015390907.1 or WP_015392685.1

Genes: WP_015390734.1, WP_015391757.1, WP_015392685.1, WP_015390907.1